Cardiolipin Biosynthesis CL(i-12:0/a-15:0/a-13:0/a-13:0) (SMP0049786, PW050694)

Organism: Homo sapiens
Category: Disease

Summary
Cardiolipin (CL) is an important component of the inner mitochondrial membrane where it constitutes about 20% of the total lipid composition. It is essential for the optimal function of numerous enzymes that are involved in mitochondrial energy metabolism. (Wikipedia) Cardiolipin biosynthesis occurs mainly in the mitochondria, but there also exists an alternative synthesis route for CDP-diacylglycerol that takes place in the endoplasmic reticulum. This second route may supplement this pathway. All membrane-localized enzymes are coloured dark green in the image. First, dihydroxyacetone phosphate (or glycerone phosphate) from glycolysis is used by the cytosolic enzyme glycerol-3-phosphate dehydrogenase [NAD(+)] to synthesize sn-glycerol 3-phosphate. Second, the mitochondrial outer membrane enzyme glycerol-3-phosphate acyltransferase esterifies an acyl-group to the sn-1 position of sn-glycerol 3-phosphate to form 1-acyl-sn-glycerol 3-phosphate (lysophosphatidic acid or LPA). Third, the enzyme 1-acyl-sn-glycerol-3-phosphate acyltransferase converts LPA into phosphatidic acid (PA or 1,2-diacyl-sn-glycerol 3-phosphate) by esterifying an acyl-group to the sn-2 position of the glycerol backbone. PA is then transferred to the inner mitochondrial membrane to continue cardiolipin synthesis. Fourth, magnesium-dependent phosphatidate cytidylyltransferase catalyzes the conversion of PA into CDP-diacylglycerol. Fifth, CDP-diacylglycerol--glycerol-3-phosphate 3-phosphatidyltransferase synthesizes phosphatidylglycerophosphate (PGP). Sixth, phosphatidylglycerophosphatase and protein-tyrosine phosphatase dephosphorylates PGP to form phosphatidylglycerol (PG). Last, cardiolipin synthase catalyzes the synthesis of cardiolipin by transferring a phosphatidyl group from a second CDP-diacylglycerol to PG. It requires a divalent metal cation cofactor. Newly synthesized cardiolipins undergo remodeling, a process carried out by the enzyme tafazzin. A mutated tafazzin gene disrupts this post-synthetic remodeling and causes Barth syndrome (BTHS), an X-linked human disease (PMID: 16973164). BTHS patients seem to lack acyl specificity and consequently, many potential cardiolipin species can exist (PMID: 16226238).

Proteins
Phosphatidate cytidylyltransferase 2 (CDS2, O95674); Cardiolipin synthase (CRLS1, Q9UJA2); CDP-diacylglycerol--glycerol-3-phosphate 3-phosphatidyltransferase, mitochondrial (PGS1, Q32NB8); Glycerol-3-phosphate acyltransferase 1, mitochondrial (GPAM, Q9HCL2); Glycerol-3-phosphate dehydrogenase [NAD(+)], cytoplasmic (GPD1, P21695); Phosphatidylglycerophosphatase and protein-tyrosine phosphatase 1 (PTPMT1, Q8WUK0); 1-acyl-sn-glycerol-3-phosphate acyltransferase epsilon (AGPAT5, Q9NUQ2)

Metabolites
Anteisopentadecanoyl-CoA; CDP-DG(a-13:0/a-13:0); CDP-DG(i-12:0/a-15:0); CL(i-12:0/a-15:0/a-13:0/a-13:0); Coenzyme A; Cytidine monophosphate; Cytidine triphosphate; Dihydroxyacetone phosphate; Glycerol 3-phosphate; Hydrogen Ion; Isododecanoyl-CoA; LPA(i-12:0/0:0); NAD; NADH; PA(i-12:0/a-15:0); PG(i-12:0/a-15:0); PGP(i-12:0/a-15:0); Phosphate; Pyrophosphate; Water

Reactions
1. NADH + Dihydroxyacetone phosphate + Hydrogen Ion => NAD + Glycerol 3-phosphate; catalyst: Glycerol-3-phosphate dehydrogenase [NAD(+)], cytoplasmic (GPD1)
2. Isododecanoyl-CoA + Glycerol 3-phosphate => Coenzyme A + LPA(i-12:0/0:0); catalyst: Glycerol-3-phosphate acyltransferase 1, mitochondrial (GPAM)
3. LPA(i-12:0/0:0) + Anteisopentadecanoyl-CoA => Coenzyme A + PA(i-12:0/a-15:0); catalyst: 1-acyl-sn-glycerol-3-phosphate acyltransferase epsilon (AGPAT5)
4. Cytidine triphosphate + PA(i-12:0/a-15:0) => CDP-DG(i-12:0/a-15:0) + Pyrophosphate; catalyst: Phosphatidate cytidylyltransferase 2 (CDS2); EC 2.7.7.41
5. CDP-DG(i-12:0/a-15:0) + Glycerol 3-phosphate => Cytidine monophosphate + PGP(i-12:0/a-15:0); catalyst: CDP-diacylglycerol--glycerol-3-phosphate 3-phosphatidyltransferase, mitochondrial (PGS1); EC 2.7.8.5
6. Water + PGP(i-12:0/a-15:0) => PG(i-12:0/a-15:0) + Phosphate; catalyst: Phosphatidylglycerophosphatase and protein-tyrosine phosphatase 1 (PTPMT1)
7. CDP-DG(a-13:0/a-13:0) + PG(i-12:0/a-15:0) => Cytidine monophosphate + CL(i-12:0/a-15:0/a-13:0/a-13:0); catalyst: Cardiolipin synthase (CRLS1)

Linked pathways
Glycolysis via Dihydroxyacetone phosphate

References
PMID 16678169, PMID 21173190, PMID 22409430, PMID 18238778, PMID 16460752, PMID 24549054, PMID 7772607, PMID 14702039, PMID 17974005